Carbon fixation in photosynthetic organisms in Lacticaseibacillus rhamnosus
Subsystem of Lactobacillus rhamnosus strain Lrh43 (Tjmoutinho/Lactobacillus), a genome-scale metabolic model of Lacticaseibacillus rhamnosus. It holds 3 reactions and 7 genes.
The model file names no subsystems; reactions are grouped by the subsystem or pathway that their identifiers have in BiGG, VMH, KEGG or MetaCyc, so a group may be only a fragment of its pathway.

- Sedoheptulose 1,7-bisphosphate <=> Glycerone-phosphate + D-Erythrose4-phosphate in the cytosol. Sedoheptulose 1,7-bisphosphate D-glyceraldehyde-3-phosphate-lyase (EC 4.1.2.-, 4.1.2.13), encoded by 47715_._175_._peg_._1151 or 47715_._175_._peg_._121 or 47715_._175_._peg_._2104 or 47715_._175_._peg_._2642.
- H2O + Sedoheptulose 1,7-bisphosphate => Phosphate + Sedoheptulose7-phosphate in the cytosol. Sedoheptulose 1,7-bisphosphate 1-phosphohydrolase (EC 3.1.3.11, 3.1.3.37), encoded by 47715_._175_._peg_._1138.
- Phosphate + D-fructose-6-phosphate => H2O + Acetylphosphate + D-Erythrose4-phosphate in the cytosol. D-fructose-6-phosphate D-erythrose-4-phosphate-lyase (adding phosphate; acetyl-phosphate-forming) (EC 4.1.2.22), encoded by 47715_._175_._peg_._2630 or 47715_._175_._peg_._741.